MEint1953Balanced (celawson87/reverseEcology): Triacylglycerol metabolism
Organism: an organism or community that the file does not name
42 reactions and 1 gene.

1. Lysophospholipase L2 (2-acylglycerophosphoglycerol, n-C18:1) (rxn08851), EC 3.1.1.5
   H2O + 2-Acyl-sn-glycero-3-phosphoglycerol octadec-11-enoyl <-> H+ + octadecenoate + Glycerophosphoglycerol  (cytoplasm)
   Genes: kb|g.236103.CDS.1247

2. Lysophospholipase L1 (2-acylglycerophosphoglycerol, n-C16:1) (periplasm) (rxn08814), EC 3.1.1.5
   H2O + 1-Acyl-sn-glycero-3-phosphoglycerol hexadec-9-enoyl <-> H+ + Glycerophosphoglycerol + hexadecenoate  (cytoplasm)
   Genes: kb|g.236103.CDS.1247

3. Lysophospholipase L1 (2-acylglycerophosphoglycerol, n-C18:1) (periplasm) (rxn08816), EC 3.1.1.5
   H2O + 1-Acyl-sn-glycero-3-phosphoglycerol octadec-11-enoyl <-> H+ + octadecenoate + Glycerophosphoglycerol  (cytoplasm)
   Genes: kb|g.236103.CDS.1247

4. Lysophospholipase L1 (2-acylglycerophosphoglycerol, n-C14:1) (periplasm) (rxn08812), EC 3.1.1.5
   H2O + 1-Acyl-sn-glycero-3-phosphoglycerol tetradec-7-enoyl <-> H+ + Glycerophosphoglycerol + tetradecenoate  (cytoplasm)
   Genes: kb|g.236103.CDS.1247

5. Lysophospholipase L1 (2-acylglycerophosphoglycerol, n-C18:0) (periplasm) (rxn08815), EC 3.1.1.5
   H2O + 1-Acyl-sn-glycero-3-phosphoglycerol octadecanoyl <-> H+ + Glycerophosphoglycerol + ocdca  (cytoplasm)
   Genes: kb|g.236103.CDS.1247

6. Lysophospholipase L2 (2-acylglycerophosphotidate, n-C18:0) (rxn08822), EC 3.1.1.5
   H2O + 2-octadecanoyl-sn-glycerol 3-phosphate <-> H+ + Glycerol-3-phosphate + ocdca  (cytoplasm)
   Genes: kb|g.236103.CDS.1247

7. Lysophospholipase L1 (2-acylglycerophosphotidate, n-C16:1) (periplasm) (rxn08800), EC 3.1.1.5
   H2O + 1-hexadec-9-enoyl-sn-glycerol 3-phosphate <-> H+ + hexadecenoate + Glycerol-3-phosphate  (cytoplasm)
   Genes: kb|g.236103.CDS.1247

8. Lysophospholipase L2 (2-acylglycerophosphotidate, n-C18:1) (rxn08823), EC 3.1.1.5
   H2O + 2-octadec-11-enoyl-sn-glycerol 3-phosphate <-> H+ + octadecenoate + Glycerol-3-phosphate  (cytoplasm)
   Genes: kb|g.236103.CDS.1247

9. Lysophospholipase L2 (2-acylglycerophosphotidate, n-C12:0) (rxn08817), EC 3.1.1.5
   H2O + 2-dodecanoyl-sn-glycerol 3-phosphate <-> H+ + Glycerol-3-phosphate + ddca  (cytoplasm)
   Genes: kb|g.236103.CDS.1247

10. Lysophospholipase L1 (2-acylglycerophosphotidate, n-C16:0) (periplasm) (rxn08799), EC 3.1.1.5
   H2O + 1-hexadecanoyl-sn-glycerol 3-phosphate <-> H+ + Glycerol-3-phosphate + Palmitate  (cytoplasm)
   Genes: kb|g.236103.CDS.1247

11. Lysophospholipase L2 (2-acylglycerophosphotidate, n-C16:1) (rxn08821), EC 3.1.1.5
   H2O + 2-hexadec-9-enoyl-sn-glycerol 3-phosphate <-> H+ + hexadecenoate + Glycerol-3-phosphate  (cytoplasm)
   Genes: kb|g.236103.CDS.1247

12. Lysophospholipase L1 (2-acylglycerophosphotidate, n-C18:1) (periplasm) (rxn08802), EC 3.1.1.5
   H2O + 1-octadec-11-enoyl-sn-glycerol 3-phosphate <-> H+ + octadecenoate + Glycerol-3-phosphate  (cytoplasm)
   Genes: kb|g.236103.CDS.1247

13. Lysophospholipase L2 (2-acylglycerophosphotidate, n-C14:0) (rxn08818), EC 3.1.1.5
   H2O + 2-tetradecanoyl-sn-glycerol 3-phosphate <-> H+ + Glycerol-3-phosphate + Myristic acid  (cytoplasm)
   Genes: kb|g.236103.CDS.1247

14. Lysophospholipase L1 (2-acylglycerophosphotidate, n-C12:0) (periplasm) (rxn08796), EC 3.1.1.5
   H2O + 1-dodecanoyl-sn-glycerol 3-phosphate <-> H+ + Glycerol-3-phosphate + ddca  (cytoplasm)
   Genes: kb|g.236103.CDS.1247

15. Lysophospholipase L1 (2-acylglycerophosphotidate, n-C18:0) (periplasm) (rxn08801), EC 3.1.1.5
   H2O + 1-octadecanoyl-sn-glycerol 3-phosphate <-> H+ + Glycerol-3-phosphate + ocdca  (cytoplasm)
   Genes: kb|g.236103.CDS.1247

16. Lysophospholipase L2 (2-acylglycerophosphotidate, n-C16:0) (rxn08820), EC 3.1.1.5
   H2O + 2-hexadecanoyl-sn-glycerol 3-phosphate <-> H+ + Glycerol-3-phosphate + Palmitate  (cytoplasm)
   Genes: kb|g.236103.CDS.1247

17. Lysophospholipase L1 (2-acylglycerophosphotidate, n-C14:0) (periplasm) (rxn08797), EC 3.1.1.5
   H2O + 1-tetradecanoyl-sn-glycerol 3-phosphate <-> H+ + Glycerol-3-phosphate + Myristic acid  (cytoplasm)
   Genes: kb|g.236103.CDS.1247

18. Lysophospholipase L1 (2-acylglycerophosphoglycerol, n-C14:0) (periplasm) (rxn08811), EC 3.1.1.5
   H2O + 1-Acyl-sn-glycero-3-phosphoglycerol tetradecanoyl <-> H+ + Glycerophosphoglycerol + Myristic acid  (cytoplasm)
   Genes: kb|g.236103.CDS.1247

19. Lysophospholipase L2 (2-acylglycerophosphoglycerol, n-C18:0) (rxn08850), EC 3.1.1.5
   H2O + 2-Acyl-sn-glycero-3-phosphoglycerol octadecanoyl <-> H+ + Glycerophosphoglycerol + ocdca  (cytoplasm)
   Genes: kb|g.236103.CDS.1247

20. Lysophospholipase L2 (2-acylglycerophosphoethanolamine, n-C18:0) (rxn08843), EC 3.1.1.5
   H2O + 2-Acyl-sn-glycero-3-phosphoethanolamine (n-C18:0) <-> H+ + Glycerophosphoethanolamine + ocdca  (cytoplasm)
   Genes: kb|g.236103.CDS.1247

21. Lysophospholipase L1 (2-acylglycerophosphoethanolamine, n-C16:1) (periplasm) (rxn08807), EC 3.1.1.5
   H2O + 1-Acyl-sn-glycero-3-phosphoethanolamine hexadec-9-enoyl <-> H+ + hexadecenoate + Glycerophosphoethanolamine  (cytoplasm)
   Genes: kb|g.236103.CDS.1247

22. Lysophospholipase L1 (2-acylglycerophosphoethanolamine, n-C18:1) (periplasm) (rxn08809), EC 3.1.1.5
   H2O + L-2-Lysophosphatidylethanolamine <-> H+ + octadecenoate + Glycerophosphoethanolamine  (cytoplasm)
   Genes: kb|g.236103.CDS.1247

23. Lysophospholipase L2 (2-acylglycerophosphoethanolamine, n-C18:1) (rxn08844), EC 3.1.1.5
   H2O + 2-Acyl-sn-glycero-3-phosphoethanolamine octadec-11-enoyl <-> H+ + octadecenoate + Glycerophosphoethanolamine  (cytoplasm)
   Genes: kb|g.236103.CDS.1247

24. Lysophospholipase L1 (2-acylglycerophosphoethanolamine, n-C12:0) (periplasm) (rxn08803), EC 3.1.1.5
   H2O + 1-Acyl-sn-glycero-3-phosphoethanolamine dodecanoyl <-> H+ + Glycerophosphoethanolamine + ddca  (cytoplasm)
   Genes: kb|g.236103.CDS.1247

25. Lysophospholipase L1 (2-acylglycerophosphoethanolamine, n-C16:0) (periplasm) (rxn08806), EC 3.1.1.5
   H2O + 1-Acyl-sn-glycero-3-phosphoethanolamine hexadecanoyl <-> H+ + Glycerophosphoethanolamine + Palmitate  (cytoplasm)
   Genes: kb|g.236103.CDS.1247

26. Lysophospholipase L2 (2-acylglycerophosphoethanolamine, n-C16:0) (rxn08841), EC 3.1.1.5
   H2O + 2-Acyl-sn-glycero-3-phosphoethanolamine (n-C16:0) <-> H+ + Glycerophosphoethanolamine + Palmitate  (cytoplasm)
   Genes: kb|g.236103.CDS.1247

27. Lysophospholipase L2 (2-acylglycerophosphoglycerol, n-C16:0) (rxn08848), EC 3.1.1.5
   H2O + 2-Acyl-sn-glycero-3-phosphoglycerol hexadecanoyl <-> H+ + Glycerophosphoglycerol + Palmitate  (cytoplasm)
   Genes: kb|g.236103.CDS.1247

28. Lysophospholipase L1 (2-acylglycerophosphoglycerol, n-C16:0) (periplasm) (rxn08813), EC 3.1.1.5
   H2O + 1-Acyl-sn-glycero-3-phosphoglycerol hexadecanoyl <-> H+ + Glycerophosphoglycerol + Palmitate  (cytoplasm)
   Genes: kb|g.236103.CDS.1247

29. Lysophospholipase L1 (2-acylglycerophosphoglycerol, n-C12:0) (periplasm) (rxn08810), EC 3.1.1.5
   H2O + 1-Acyl-sn-glycero-3-phosphoglycerol dodecanoyl <-> H+ + Glycerophosphoglycerol + ddca  (cytoplasm)
   Genes: kb|g.236103.CDS.1247

30. Lysophospholipase L2 (2-acylglycerophosphoethanolamine, n-C12:0) (rxn08838), EC 3.1.1.5
   H2O + 2-Acyl-sn-glycero-3-phosphoethanolamine dodecanoyl <-> H+ + Glycerophosphoethanolamine + ddca  (cytoplasm)
   Genes: kb|g.236103.CDS.1247

31. Lysophospholipase L2 (2-acylglycerophosphoethanolamine, n-C16:1) (rxn08842), EC 3.1.1.5
   H2O + 2-Acyl-sn-glycero-3-phosphoethanolamine hexadec-9-enoyl <-> H+ + hexadecenoate + Glycerophosphoethanolamine  (cytoplasm)
   Genes: kb|g.236103.CDS.1247

32. Lysophospholipase L1 (2-acylglycerophosphoethanolamine, n-C14:1) (periplasm) (rxn08805), EC 3.1.1.5
   H2O + 1-Acyl-sn-glycero-3-phosphoethanolamine tetradec-7-enoyl <-> H+ + Glycerophosphoethanolamine + tetradecenoate  (cytoplasm)
   Genes: kb|g.236103.CDS.1247

33. Lysophospholipase L1 (2-acylglycerophosphoethanolamine, n-C14:0) (periplasm) (rxn08804), EC 3.1.1.5
   H2O + 1-Acyl-sn-glycero-3-phosphoethanolamine tetradecanoyl <-> H+ + Glycerophosphoethanolamine + Myristic acid  (cytoplasm)
   Genes: kb|g.236103.CDS.1247

34. Lysophospholipase L2 (2-acylglycerophosphoethanolamine, n-C14:0) (rxn08839), EC 3.1.1.5
   H2O + 2-Acyl-sn-glycero-3-phosphoethanolamine tetradecanoyl <-> H+ + Glycerophosphoethanolamine + Myristic acid  (cytoplasm)
   Genes: kb|g.236103.CDS.1247

35. Lysophospholipase L2 (2-acylglycerophosphoglycerol, n-C14:0) (rxn08846), EC 3.1.1.5
   H2O + 2-Acyl-sn-glycero-3-phosphoglycerol tetradecanoyl <-> H+ + Glycerophosphoglycerol + Myristic acid  (cytoplasm)
   Genes: kb|g.236103.CDS.1247

36. Lysophospholipase L2 (2-acylglycerophosphoglycerol, n-C12:0) (rxn08845), EC 3.1.1.5
   H2O + 2-Acyl-sn-glycero-3-phosphoglycerol dodecanoyl <-> H+ + Glycerophosphoglycerol + ddca  (cytoplasm)
   Genes: kb|g.236103.CDS.1247

37. Lysophospholipase L2 (2-acylglycerophosphoglycerol, n-C16:1) (rxn08849), EC 3.1.1.5
   H2O + 2-Acyl-sn-glycero-3-phosphoglycerol hexadec-9-enoyl <-> H+ + Glycerophosphoglycerol + hexadecenoate  (cytoplasm)
   Genes: kb|g.236103.CDS.1247

38. Lysophospholipase L2 (2-acylglycerophosphoethanolamine, n-C14:1) (rxn08840), EC 3.1.1.5
   H2O + 2-Acyl-sn-glycero-3-phosphoethanolamine tetradec-7-enoyl -> H+ + Glycerophosphoethanolamine + tetradecenoate  (cytoplasm)
   Genes: kb|g.236103.CDS.1247

39. Lysophospholipase L2 (2-acylglycerophosphoglycerol, n-C14:1) (rxn08847), EC 3.1.1.5
   H2O + 2-Acyl-sn-glycero-3-phosphoglycerol tetradec-7-enoyl -> H+ + Glycerophosphoglycerol + tetradecenoate  (cytoplasm)
   Genes: kb|g.236103.CDS.1247

40. Lysophospholipase L1 (2-acylglycerophosphoethanolamine, n-C18:0) (periplasm) (rxn08808), EC 3.1.1.5
   H2O + 2-Acyl-sn-glycero-3-phosphoethanolamine (n-C18:0) -> H+ + Glycerophosphoethanolamine + ocdca  (cytoplasm)
   Genes: kb|g.236103.CDS.1247

41. Lysophospholipase L2 (2-acylglycerophosphotidate, n-C14:1) (rxn08819), EC 3.1.1.5
   H2O + 2-tetradec-7-enoyl-sn-glycerol 3-phosphate -> H+ + Glycerol-3-phosphate + tetradecenoate  (cytoplasm)
   Genes: kb|g.236103.CDS.1247

42. Lysophospholipase L1 (2-acylglycerophosphotidate, n-C14:1) (periplasm) (rxn08798), EC 3.1.1.5
   H2O + 1-tetradec-7-enoyl-sn-glycerol 3-phosphate -> H+ + Glycerol-3-phosphate + tetradecenoate  (cytoplasm)
   Genes: kb|g.236103.CDS.1247